Pathway: Metabolic pathways - Aminithiophilus ramosus (part 5 of 5)
KEGG pathway aram01100
Organism: Aminithiophilus ramosus (Prokaryotes > Bacteria > Synergistota > Aminithiophilus)
Derived from the reference map by orthology, which does not show that the pathway is active here.

## Further reactions
- meso-2,6-Diaminoheptanedioate <=> UDP-N-acetylmuramoyl-L-alanyl-gamma-D-glutamyl-meso-2,6-diaminopimelate. ATP + UDP-N-acetylmuramoyl-L-alanyl-D-glutamate + meso-2,6-Diaminoheptanedioate <=> ADP + Orthophosphate + UDP-N-acetylmuramoyl-L-alanyl-gamma-D-glutamyl-meso-2,6-diaminopimelate (R02788, EC 6.3.2.13). Catalysed by UDP-N-acetylmuramoyl-L-alanyl-D-glutamate--2,6-diaminopimelate ligase: KAR29_06680.
- UDP-N-acetylmuramoyl-L-alanyl-gamma-D-glutamyl-meso-2,6-diaminopimelate <=> UDP-N-acetylmuramoyl-L-alanyl-D-glutamyl-6-carboxy-L-lysyl-D-alanyl-D-alanine. ATP + UDP-N-acetylmuramoyl-L-alanyl-gamma-D-glutamyl-meso-2,6-diaminopimelate + D-Alanyl-D-alanine <=> ADP + Orthophosphate + UDP-N-acetylmuramoyl-L-alanyl-D-glutamyl-6-carboxy-L-lysyl-D-alanyl-D-alanine (R04617, EC 6.3.2.10). Catalysed by UDP-N-acetylmuramoyl-tripeptide--D-alanyl-D-alanine ligase: KAR29_06685.
- UDP-N-acetylmuramoyl-L-alanyl-D-glutamyl-6-carboxy-L-lysyl-D-alanyl-D-alanine <=> Undecaprenyl-diphospho-N-acetylmuramoyl-L-alanyl-D-glutamyl-meso-2,6-diaminopimeloyl-D-alanyl-D-alanine. UDP-N-acetylmuramoyl-L-alanyl-D-glutamyl-6-carboxy-L-lysyl-D-alanyl-D-alanine + di-trans,poly-cis-Undecaprenyl phosphate <=> UMP + Undecaprenyl-diphospho-N-acetylmuramoyl-L-alanyl-D-glutamyl-meso-2,6-diaminopimeloyl-D-alanyl-D-alanine (R05630, EC 2.7.8.13). Catalysed by phospho-N-acetylmuramoyl-pentapeptide-transferase: KAR29_06690.
- Undecaprenyl-diphospho-N-acetylmuramoyl-L-alanyl-D-glutamyl-meso-2,6-diaminopimeloyl-D-alanyl-D-alanine <=> Undecaprenyl-diphospho-N-acetylmuramoyl-(N-acetylglucosamine)-L-alanyl-D-glutamyl-meso-2,6-diaminopimeloyl-D-alanyl-D-alanine. Undecaprenyl-diphospho-N-acetylmuramoyl-L-alanyl-D-glutamyl-meso-2,6-diaminopimeloyl-D-alanyl-D-alanine + UDP-N-acetyl-alpha-D-glucosamine <=> Undecaprenyl-diphospho-N-acetylmuramoyl-(N-acetylglucosamine)-L-alanyl-D-glutamyl-meso-2,6-diaminopimeloyl-D-alanyl-D-alanine + UDP (R05032, EC 2.4.1.227). Catalysed by UDP-N-acetylglucosamine--N-acetylmuramyl-(pentapeptide) pyrophosphoryl-undecaprenol N-acetylglucosamine transferase: KAR29_06705.
- UDP-glucose <=> D-Glucose 1-phosphate. UDP-glucose + H2O <=> UMP + D-Glucose 1-phosphate (R00287, EC 3.6.1.9). Catalysed by nucleoside triphosphate diphosphatase: mazG.
- D-Glucose + ADP-glucose <=> alpha,alpha-Trehalose. ADP-glucose + D-Glucose <=> alpha,alpha-Trehalose + ADP (R08946, EC 2.4.1.245). Catalysed by trehalose synthase: KAR29_11840.
- UDP-glucose <=> alpha,alpha'-Trehalose 6-phosphate. UDP-glucose + alpha-D-Glucose 6-phosphate <=> UDP + alpha,alpha'-Trehalose 6-phosphate (R02737, EC 2.4.1.15). Catalysed by trehalose 6-phosphate synthase: KAR29_11850.
- alpha,alpha'-Trehalose 6-phosphate <=> alpha,alpha-Trehalose. alpha,alpha'-Trehalose 6-phosphate + H2O <=> alpha,alpha-Trehalose + Orthophosphate (R02778, EC 3.1.3.12). Catalysed by trehalose 6-phosphate phosphatase: otsB (KAR29_11845).
- UDP-glucose <=> alpha,alpha-Trehalose. UDP-glucose + D-Glucose <=> alpha,alpha-Trehalose + UDP (R11306, EC 2.4.1.245). Catalysed by trehalose synthase: KAR29_11840.
- (Indol-3-yl)acetamide <=> Indole-3-acetate. (Indol-3-yl)acetamide + H2O <=> Indole-3-acetate + Ammonia (R03096, EC 3.5.1.4). Catalysed by amidase: KAR29_03860, KAR29_11205.
- Nicotinate D-ribonucleotide <=> Nicotinate. Nicotinate D-ribonucleotide + Diphosphate + ADP + Orthophosphate <=> Nicotinate + 5-Phospho-alpha-D-ribose 1-diphosphate + ATP + H2O + H+ (R01724, EC 6.3.4.21). Catalysed by nicotinate phosphoribosyltransferase: KAR29_02670.
- Nicotinate <=> Nicotinamide. Nicotinamide + H2O <=> Nicotinate + Ammonia (R01268, EC 3.5.1.19). Catalysed by nicotinamidase/pyrazinamidase: KAR29_03305.
- Nicotinate D-ribonucleotide <=> Deamino-NAD+. Deamino-NAD+ + H2O <=> AMP + Nicotinate D-ribonucleotide (R03004, EC 3.6.1.22, 3.6.1.9). Catalysed by NAD+ diphosphatase: nudC (KAR29_05255); nucleoside triphosphate diphosphatase: mazG.
- Nicotinate D-ribonucleotide <=> Nicotinate D-ribonucleoside. Nicotinate D-ribonucleotide + H2O <=> Nicotinate D-ribonucleoside + Orthophosphate (R03346, EC 3.1.3.5). Catalysed by 5'/3'-nucleotidase: surE; 5'-nucleotidase / UDP-sugar diphosphatase: KAR29_03910.
- Nicotinate D-ribonucleoside <=> Nicotinate. Nicotinate D-ribonucleoside + Orthophosphate <=> Nicotinate + alpha-D-Ribose 1-phosphate + H+ (R02295, EC 2.4.2.1). Catalysed by purine-nucleoside phosphorylase: KAR29_07410.
- NAD+ <=> NADP+. ATP + NAD+ <=> ADP + NADP+ (R00104, EC 2.7.1.23). Catalysed by NAD+ kinase: KAR29_06840.
- NAD+ <=> Nicotinamide. NAD+ + Histone N6-acetyl-L-lysine + H2O <=> Nicotinamide + Histone-L-lysine + O-Acetyl-ADP-ribose + H+ (R10633, EC 2.3.1.286). Catalysed by NAD-dependent protein deacetylase/lipoamidase: KAR29_02300.
- NAD+ <=> Nicotinamide. NAD+ + Protein N6-acetyl-L-lysine + H2O <=> Nicotinamide + Protein lysine + O-Acetyl-ADP-ribose + H+ (R10634, EC 2.3.1.286). Catalysed by NAD-dependent protein deacetylase/lipoamidase: KAR29_02300.
- dGDP <=> dGTP. dGTP + Pyruvate <=> dGDP + Phosphoenolpyruvate (R01858, EC 2.7.1.40). Catalysed by pyruvate kinase: pyk.
- dGDP <=> dGMP. ATP + dGMP <=> ADP + dGDP (R02090, EC 2.7.4.8). Catalysed by guanylate kinase: gmk.
- dCDP <=> dCMP. ATP + dCMP <=> ADP + dCDP (R01665, EC 2.7.4.25). Catalysed by CMP/dCMP kinase: KAR29_03235.
- L-Alanine <=> Pyruvate. L-Alanine + NAD+ + H2O <=> Pyruvate + Ammonia + NADH + H+ (R00396, EC 1.4.1.1). Catalysed by alanine dehydrogenase: ald (KAR29_04140).
- L-Alanine <=> D-Alanine (R00401, EC 5.1.1.1). Catalysed by alanine racemase: alr (KAR29_04145).
- Formylmethanofuran <=> Formate. Formylmethanofuran + H2O <=> Formate + Methanofuran (R08060, EC 1.2.7.12). Catalysed by formylmethanofuran dehydrogenase subunit B: KAR29_10175; formylmethanofuran dehydrogenase subunit C: KAR29_10135; formylmethanofuran dehydrogenase subunit D: KAR29_10180; formylmethanofuran dehydrogenase subunit E: KAR29_13155.
- 5,10-Methenyltetrahydromethanopterin <=> 5,10-Methylenetetrahydromethanopterin. 5,10-Methylenetetrahydromethanopterin + NADP+ <=> 5,10-Methenyltetrahydromethanopterin + NADPH (R08059, EC 1.5.1.-). Catalysed by methylenetetrahydrofolate/methylenetetrahydromethanopterin dehydrogenase (NADP+): KAR29_10190.
- L-Citrulline <=> L-Arginine. L-Arginine + H2O <=> L-Citrulline + Ammonia (R00552, EC 3.5.3.6). Catalysed by arginine deiminase: KAR29_06960.
- 4-Guanidinobutanamide <=> 4-Guanidinobutanoate. 4-Guanidinobutanamide + H2O <=> 4-Guanidinobutanoate + Ammonia (R03180, EC 3.5.1.4). Catalysed by amidase: KAR29_03860, KAR29_11205.
- L-Arginine <=> D-Arginine (R00567, EC 5.1.1.10). Catalysed by amino-acid racemase: KAR29_05360.
- Indole <=> L-Tryptophan. L-Serine + Indole <=> L-Tryptophan + H2O (R00674, EC 4.2.1.20). Catalysed by tryptophan synthase alpha chain: trpA; tryptophan synthase beta chain: trpB.
- O-Phospho-L-serine <=> L-Cysteine. O-Phospho-L-serine + Hydrogen sulfide <=> L-Cysteine + Orthophosphate (R07274, EC 2.5.1.47). Catalysed by cysteine synthase: cysK.
- Thymine <=> Thymidine. Thymidine + Orthophosphate <=> Thymine + 2-Deoxy-D-ribose 1-phosphate (R01570, EC 2.4.2.2). Catalysed by pyrimidine-nucleoside phosphorylase: KAR29_07405; purine/pyrimidine-nucleoside phosphorylase: KAR29_10495.
- dTTP <=> dTMP. dTTP + H2O <=> dTMP + Diphosphate (R11323, EC 3.6.1.9, 3.6.1.-). Catalysed by nucleoside triphosphate diphosphatase: mazG; nucleoside triphosphate pyrophosphatase: maf.
- Thymidine <=> dTMP. dTMP + H2O <=> Thymidine + Orthophosphate (R01569, EC 3.1.3.5). Catalysed by 5'/3'-nucleotidase: surE; 5'-nucleotidase / UDP-sugar diphosphatase: KAR29_03910.
- 7,8-Diaminononanoate <=> 8-Amino-7-(carboxyamino)nonanoate. 7,8-Diaminononanoate + CO2 <=> 8-Amino-7-(carboxyamino)nonanoate (R12933, EC 6.3.3.3). Catalysed by dethiobiotin synthetase: bioD.
- Biotin <=> Biotinyl-5'-AMP. ATP + Biotin <=> Diphosphate + Biotinyl-5'-AMP (R01074, EC 6.3.4.15). Catalysed by BirA family transcriptional regulator, biotin operon repressor / biotin---[acetyl-CoA-carboxylase] ligase: KAR29_03035.
- Biotinyl-5'-AMP <=> Holo-[carboxylase]. Biotinyl-5'-AMP + Apo-[carboxylase] <=> AMP + Holo-[carboxylase] (R05145, EC 6.3.4.15). Catalysed by BirA family transcriptional regulator, biotin operon repressor / biotin---[acetyl-CoA-carboxylase] ligase: KAR29_03035.
- (S)-Allantoin <=> (R)(-)-Allantoin (R03925, EC 5.1.99.3). Catalysed by allantoin racemase: KAR29_10930.
- Maltose <=> D-Glucose. Amylose + n D-Glucose <=> n Maltose (R05196, EC 2.4.1.25). Catalysed by 4-alpha-glucanotransferase: malQ.
- S-Adenosyl-L-homocysteine <=> S-Inosyl-L-homocysteine. S-Adenosyl-L-homocysteine + H2O <=> S-Inosyl-L-homocysteine + Ammonia (R00193, EC 3.5.4.28). Catalysed by 5-methylthioadenosine/S-adenosylhomocysteine deaminase: KAR29_07495.
- Trimethylamine <=> Betaine. Acetyl phosphate + Trimethylamine + Thioredoxin disulfide + H2O <=> Betaine + Orthophosphate + Thioredoxin (R07228, EC 1.21.4.4). Catalysed by glycine/sarcosine/betaine reductase complex component A: KAR29_00765; glycine/sarcosine/betaine reductase complex component C subunit alpha: KAR29_04190.
- 5-Oxoproline <=> L-Glutamate. ATP + 5-Oxoproline + 2 H2O <=> ADP + Orthophosphate + L-Glutamate (R00251, EC 3.5.2.9). Catalysed by 5-oxoprolinase (ATP-hydrolysing) subunit A: KAR29_08165.
- Propanoate <=> Propanoyl phosphate. ATP + Propanoate <=> ADP + Propanoyl phosphate (R01353, EC 2.7.2.1). Catalysed by acetate kinase: KAR29_03145.
- D-Tagatose 6-phosphate <=> D-Tagatose 1,6-bisphosphate. D-Tagatose 6-phosphate + ATP <=> D-Tagatose 1,6-bisphosphate + ADP (R03236, EC 2.7.1.11). Catalysed by 6-phosphofructokinase 1: pfkA.
- D-Tagatose 6-phosphate <=> D-Tagatose 1,6-bisphosphate. CTP + D-Tagatose 6-phosphate <=> CDP + D-Tagatose 1,6-bisphosphate (R03237, EC 2.7.1.11). Catalysed by 6-phosphofructokinase 1: pfkA.
- D-Tagatose 6-phosphate <=> D-Tagatose 1,6-bisphosphate. UTP + D-Tagatose 6-phosphate <=> UDP + D-Tagatose 1,6-bisphosphate (R03238, EC 2.7.1.11). Catalysed by 6-phosphofructokinase 1: pfkA.
- D-Tagatose 6-phosphate <=> D-Tagatose 1,6-bisphosphate. ITP + D-Tagatose 6-phosphate <=> IDP + D-Tagatose 1,6-bisphosphate (R03239, EC 2.7.1.11). Catalysed by 6-phosphofructokinase 1: pfkA.
- Glycerone <=> Glycerone phosphate. Phosphoenolpyruvate + Glycerone <=> Pyruvate + Glycerone phosphate (R01012, EC 2.7.1.121). Catalysed by phosphoenolpyruvate---glycerone phosphotransferase subunit DhaK: dhaK (KAR29_02545); phosphoenolpyruvate---glycerone phosphotransferase subunit DhaL: dhaL (KAR29_02550).
- Glycerone <=> Glycerol. Glycerol + NAD+ <=> Glycerone + NADH + H+ (R01034, EC 1.1.1.6). Catalysed by glycerol dehydrogenase: KAR29_11025.
- 3,4-Dihydroxymandelaldehyde <=> 3,4-Dihydroxyphenylethyleneglycol. 3,4-Dihydroxyphenylethyleneglycol + NAD+ <=> 3,4-Dihydroxymandelaldehyde + NADH + H+ (R04880, EC 1.1.1.1). Catalysed by alcohol dehydrogenase: KAR29_12090.
- Creatinine <=> N-Methylhydantoin. Creatinine + H2O <=> N-Methylhydantoin + Ammonia (R02922, EC 3.5.4.21). Catalysed by cytosine/creatinine deaminase: codA.
- L-Glutamate 5-semialdehyde <=> L-Glutamate. L-Glutamate 5-semialdehyde + NAD+ + H2O <=> L-Glutamate + NADH + H+ (R00245, EC 1.2.1.88). Catalysed by 1-pyrroline-5-carboxylate dehydrogenase: pruA.
- 3'-Phosphoadenylyl sulfate <=> Adenylyl sulfate. 3'-Phosphoadenylyl sulfate + H2O <=> Adenylyl sulfate + Orthophosphate (R00508, EC 3.1.3.7). Catalysed by bifunctional oligoribonuclease and PAP phosphatase NrnA: KAR29_07225.
- sn-Glycerol 3-phosphate <=> Glycerone phosphate. sn-Glycerol 3-phosphate + NAD+ <=> Glycerone phosphate + NADH + H+ (R00842, EC 1.1.1.94). Catalysed by glycerol-3-phosphate dehydrogenase (NAD(P)+): KAR29_02090.
- sn-Glycerol 3-phosphate <=> Glycerone phosphate. sn-Glycerol 3-phosphate + NADP+ <=> Glycerone phosphate + NADPH + H+ (R00844, EC 1.1.1.94). Catalysed by glycerol-3-phosphate dehydrogenase (NAD(P)+): KAR29_02090.
- sn-Glycerol 3-phosphate <=> Glycerol. ATP + Glycerol <=> ADP + sn-Glycerol 3-phosphate (R00847, EC 2.7.1.30). Catalysed by glycerol kinase: glpK (KAR29_02560).
- sn-Glycerol 3-phosphate <=> Glycerone phosphate. sn-Glycerol 3-phosphate + FAD <=> Glycerone phosphate + FADH2 (R00848, EC 1.1.5.3). Catalysed by glycerol-3-phosphate dehydrogenase: KAR29_02565, KAR29_12250.
- sn-Glycerol 3-phosphate <=> 1-Acyl-sn-glycerol 3-phosphate. Acyl phosphate + sn-Glycerol 3-phosphate <=> 1-Acyl-sn-glycerol 3-phosphate + Orthophosphate (R12241, EC 2.3.1.275). Catalysed by acyl phosphate:glycerol-3-phosphate acyltransferase: plsY (KAR29_05735).
- 1,2-Diacyl-sn-glycerol <=> 3-D-Glucosyl-1,2-diacylglycerol. UDP-glucose + 1,2-Diacyl-sn-glycerol <=> UDP + 3-D-Glucosyl-1,2-diacylglycerol (R02689, EC 2.4.1.315). Catalysed by processive 1,2-diacylglycerol beta-glucosyltransferase: KAR29_13920.
- 3-D-Glucosyl-1,2-diacylglycerol <=> Diglucosyldiacylglycerol. 3-D-Glucosyl-1,2-diacylglycerol + UDP-glucose <=> Diglucosyldiacylglycerol + UDP (R04377, EC 2.4.1.315). Catalysed by processive 1,2-diacylglycerol beta-glucosyltransferase: KAR29_13920.
- N-Acetyl-D-glucosamine 6-phosphate <=> D-Glucosamine 6-phosphate. N-Acetyl-D-glucosamine 6-phosphate + H2O <=> D-Glucosamine 6-phosphate + Acetate (R02059, EC 3.5.1.25). Catalysed by N-acetylglucosamine-6-phosphate deacetylase: nagA (KAR29_13850).
- CDP-diacylglycerol <=> Phosphatidylglycerophosphate. CDP-diacylglycerol + sn-Glycerol 3-phosphate <=> CMP + Phosphatidylglycerophosphate (R01801, EC 2.7.8.5). Catalysed by CDP-diacylglycerol---glycerol-3-phosphate 3-phosphatidyltransferase: pgsA (KAR29_04450).
- Phosphatidylglycerophosphate <=> Phosphatidylglycerol. Phosphatidylglycerophosphate + H2O <=> Phosphatidylglycerol + Orthophosphate (R02029, EC 3.1.3.27). Catalysed by phosphatidylglycerophosphatase A: KAR29_06145.
- Cardiolipin <=> Phosphatidylglycerol. 2 Phosphatidylglycerol <=> Cardiolipin + Glycerol (R07390, EC 2.7.8.-). Catalysed by cardiolipin synthase A/B: cls (KAR29_00150).
- D-Glucose 6-phosphate <=> D-Glucose. ATP + D-Glucose <=> ADP + D-Glucose 6-phosphate (R00299, EC 2.7.1.2). Catalysed by glucokinase: KAR29_00075.
- D-Glucose 6-phosphate <=> D-Fructose 6-phosphate (R00771, EC 5.3.1.9). Catalysed by glucose-6-phosphate isomerase: KAR29_08350.
- Glutathione <=> Cys-Gly. Glutathione + H2O <=> Cys-Gly + L-Glutamate (R00494, EC 3.4.19.13). Catalysed by gamma-glutamyltranspeptidase / glutathione hydrolase: ggt (KAR29_01765), KAR29_12865.
- Cys-Gly <=> Glycine + L-Cysteine. Cys-Gly + H2O <=> L-Cysteine + Glycine (R00899, EC 3.4.11.1). Catalysed by leucyl aminopeptidase: KAR29_07350.
- Glutathione <=> (5-L-Glutamyl)-L-amino acid. Glutathione + L-Amino acid <=> Cys-Gly + (5-L-Glutamyl)-L-amino acid (R01262, EC 2.3.2.2). Catalysed by gamma-glutamyltranspeptidase / glutathione hydrolase: ggt, KAR29_12865.
- R-S-Glutathione <=> R-S-Cysteinylglycine. R-S-Glutathione + H2O <=> R-S-Cysteinylglycine + L-Glutamate (R03916, EC 2.3.2.2). Catalysed by gamma-glutamyltranspeptidase / glutathione hydrolase: ggt, KAR29_12865.
- R-S-Cysteinylglycine <=> S-Substituted L-cysteine. R-S-Cysteinylglycine + H2O <=> S-Substituted L-cysteine + Glycine (R04951, EC 3.4.11.1). Catalysed by leucyl aminopeptidase: KAR29_07350.
- L-Fuculose 1-phosphate <=> Glycerone phosphate. L-Fuculose 1-phosphate <=> Glycerone phosphate + (S)-Lactaldehyde (R02262, EC 4.1.2.17). Catalysed by L-fuculose-phosphate aldolase: KAR29_01605.
- Nitroalkane <=> Nitrite. Ethylnitronate + Oxygen + Reduced FMN <=> Acetaldehyde + Nitrite + FMN + H2O (R00025, EC 1.13.12.16). Catalysed by nitronate monooxygenase: KAR29_00030.
- 4-Hydroxy-2-oxoglutarate <=> Glyoxylate. 4-Hydroxy-2-oxoglutarate <=> Pyruvate + Glyoxylate (R00470, EC 4.1.3.42). Catalysed by 2-dehydro-3-deoxyphosphogluconate aldolase / (4S)-4-hydroxy-2-oxoglutarate aldolase: KAR29_11175.
- L-Asparagine <=> L-Aspartate. L-Asparagine + H2O <=> L-Aspartate + Ammonia (R00485, EC 3.5.1.1). Catalysed by L-asparaginase: KAR29_02425, KAR29_07940.
- ITP <=> IMP. ITP + H2O <=> IMP + Diphosphate (R00720, EC 3.6.1.66). Catalysed by XTP/dITP diphosphohydrolase: KAR29_02660; nucleoside triphosphate diphosphatase: mazG.
- Ethanol <=> Acetaldehyde. Ethanol + NAD+ <=> Acetaldehyde + NADH + H+ (R00754, EC 1.1.1.1). Catalysed by alcohol dehydrogenase: KAR29_12090.
- D-Ribose <=> D-Ribose 5-phosphate. ATP + D-Ribose <=> ADP + D-Ribose 5-phosphate (R01051, EC 2.7.1.15). Catalysed by ribokinase: rbsK (KAR29_00805).
- ADP-ribose <=> D-Ribose 5-phosphate. ADP-ribose + H2O <=> AMP + D-Ribose 5-phosphate (R01054, EC 3.6.1.13, 3.6.1.-). Catalysed by ADP-ribose diphosphatase: KAR29_07420.
- Butanoylphosphate <=> Butanoyl-CoA. Butanoyl-CoA + Orthophosphate <=> CoA + Butanoylphosphate (R01174, EC 2.3.1.19). Catalysed by phosphate butyryltransferase: KAR29_01820, KAR29_01825.
- 2-Oxosuccinamate <=> Oxaloacetate. 2-Oxosuccinamate + H2O <=> Oxaloacetate + Ammonia (R00348, EC 3.5.1.3). Catalysed by omega-amidase: KAR29_03930, KAR29_04180, KAR29_04225.
- 5-Methylcytosine <=> Thymine. 5-Methylcytosine + H2O <=> Thymine + Ammonia (R01411, EC 3.5.4.1). Catalysed by cytosine/creatinine deaminase: codA.
- Cob(I)alamin <=> Cobamide coenzyme. ATP + Cob(I)alamin <=> Triphosphate + Cobamide coenzyme (R01492, EC 2.5.1.17). Catalysed by cob(I)alamin adenosyltransferase: KAR29_06020; cob(I)alamin adenosyltransferase: cobO.
- Deoxycytidine <=> dCMP. dCMP + H2O <=> Deoxycytidine + Orthophosphate (R01664, EC 3.1.3.5). Catalysed by 5'/3'-nucleotidase: surE; 5'-nucleotidase / UDP-sugar diphosphatase: KAR29_03910.
- Butanoylphosphate <=> Butanoic acid. ATP + Butanoic acid <=> ADP + Butanoylphosphate (R01688, EC 2.7.2.7). Catalysed by butyrate kinase: buk (KAR29_01815), buk (KAR29_01830).
- Butanoic acid <=> Butanoyl-CoA. Butanoyl-CoA + Acetate <=> Butanoic acid + Acetyl-CoA (R01179, EC 2.8.3.8). Catalysed by acetate CoA/acetoacetate CoA-transferase alpha subunit: KAR29_08470; acetate CoA/acetoacetate CoA-transferase beta subunit: KAR29_08465.
- (R)-S-Lactoylglutathione <=> (R)-Lactate. (R)-S-Lactoylglutathione + H2O <=> Glutathione + (R)-Lactate (R01736, EC 3.1.2.6). Catalysed by hydroxyacylglutathione hydrolase: KAR29_09290.
- (S)-Lactaldehyde <=> Methylglyoxal. (S)-Lactaldehyde + NAD+ <=> Methylglyoxal + NADH + H+ (R10715, EC 1.1.1.6). Catalysed by glycerol dehydrogenase: KAR29_11025.
- Nicotinamide-beta-riboside <=> Nicotinamide. Nicotinamide-beta-riboside + Orthophosphate <=> Nicotinamide + alpha-D-Ribose 1-phosphate (R02294, EC 2.4.2.1). Catalysed by purine-nucleoside phosphorylase: KAR29_07410.
- Nicotinamide-beta-riboside <=> Nicotinamide D-ribonucleotide. Nicotinamide D-ribonucleotide + H2O <=> Nicotinamide-beta-riboside + Orthophosphate (R02323, EC 3.1.3.5). Catalysed by 5'/3'-nucleotidase: surE; 5'-nucleotidase / UDP-sugar diphosphatase: KAR29_03910.
- Nicotinamide D-ribonucleotide <=> NAD+. NAD+ + H2O <=> AMP + Nicotinamide D-ribonucleotide (R00103, EC 3.6.1.22, 3.6.1.9). Catalysed by NAD+ diphosphatase: nudC; nucleoside triphosphate diphosphatase: mazG.
- Nicotinamide D-ribonucleotide <=> NAD+. ATP + Nicotinamide D-ribonucleotide <=> Diphosphate + NAD+ (R00137, EC 2.7.7.18). Catalysed by nicotinate-nucleotide adenylyltransferase: nadD.
- Propane-1,2-diol <=> Propanal. Propane-1,2-diol <=> Propanal + H2O (R02376, EC 4.2.1.28). Catalysed by propanediol dehydratase large subunit: KAR29_12055; propanediol dehydratase medium subunit: KAR29_12050; propanediol dehydratase small subunit: KAR29_12045.
- Deoxycytidine <=> Deoxyuridine. Deoxycytidine + H2O <=> Deoxyuridine + Ammonia (R02485, EC 3.5.4.5). Catalysed by cytidine deaminase: KAR29_07670.
- Deoxyuridine <=> dUMP. dUMP + H2O <=> Deoxyuridine + Orthophosphate (R02102, EC 3.1.3.5). Catalysed by 5'/3'-nucleotidase: surE; 5'-nucleotidase / UDP-sugar diphosphatase: KAR29_03910.
- Deoxyuridine <=> Uracil. Deoxyuridine + Orthophosphate <=> Uracil + 2-Deoxy-D-ribose 1-phosphate (R02484, EC 2.4.2.2, 2.4.2.1). Catalysed by pyrimidine-nucleoside phosphorylase: KAR29_07405; purine-nucleoside phosphorylase: KAR29_07410.
- beta-D-Fructose 6-phosphate <=> alpha-D-Glucose 6-phosphate. alpha-D-Glucose 6-phosphate <=> beta-D-Fructose 6-phosphate (R02740, EC 5.3.1.9). Catalysed by glucose-6-phosphate isomerase: KAR29_08350.
- 2-Deoxy-D-ribose 5-phosphate <=> D-Glyceraldehyde 3-phosphate. 2-Deoxy-D-ribose 5-phosphate <=> D-Glyceraldehyde 3-phosphate + Acetaldehyde (R01066, EC 4.1.2.4). Catalysed by deoxyribose-phosphate aldolase: deoC (KAR29_02615).
- 2-Deoxy-D-ribose 5-phosphate <=> Deoxyribose. 2-Deoxy-D-ribose 5-phosphate + ADP <=> Deoxyribose + ATP (R02750, EC 2.7.1.15). Catalysed by ribokinase: rbsK.
- 3-Oxoacyl-[acyl-carrier protein] <=> (3R)-3-Hydroxyacyl-[acyl-carrier protein]. (3R)-3-Hydroxyacyl-[acyl-carrier protein] + NADP+ <=> 3-Oxoacyl-[acyl-carrier protein] + NADPH + H+ (R02767, EC 1.1.1.100). Catalysed by 3-oxoacyl-[acyl-carrier protein] reductase: fabG.
- (3R)-3-Hydroxyacyl-[acyl-carrier protein] <=> trans-2,3-Dehydroacyl-[acyl-carrier protein]. (3R)-3-Hydroxyacyl-[acyl-carrier protein] <=> trans-2,3-Dehydroacyl-[acyl-carrier protein] + H2O (R10208, EC 4.2.1.59). Catalysed by 3-hydroxyacyl-[acyl-carrier-protein] dehydratase: fabZ.
- UDP-N-acetylmuramoyl-L-alanine <=> UDP-N-acetylmuramoyl-L-alanyl-D-glutamate. ATP + UDP-N-acetylmuramoyl-L-alanine + D-Glutamate <=> ADP + Orthophosphate + UDP-N-acetylmuramoyl-L-alanyl-D-glutamate (R02783, EC 6.3.2.9). Catalysed by UDP-N-acetylmuramoylalanine--D-glutamate ligase: murD (KAR29_06695).
- UDP-N-acetylmuramoyl-L-alanyl-gamma-D-glutamyl-L-lysine <=> UDPMurNAc(oyl-L-Ala-D-gamma-Glu-L-Lys-D-Ala-D-Ala). ATP + UDP-N-acetylmuramoyl-L-alanyl-gamma-D-glutamyl-L-lysine + D-Alanyl-D-alanine <=> ADP + Orthophosphate + UDPMurNAc(oyl-L-Ala-D-gamma-Glu-L-Lys-D-Ala-D-Ala) (R04573, EC 6.3.2.10). Catalysed by UDP-N-acetylmuramoyl-tripeptide--D-alanyl-D-alanine ligase: KAR29_06685.
- UDPMurNAc(oyl-L-Ala-D-gamma-Glu-L-Lys-D-Ala-D-Ala) <=> MurAc(oyl-L-Ala-D-gamma-Glu-L-Lys-D-Ala-D-Ala)-diphospho-undecaprenol. UDPMurNAc(oyl-L-Ala-D-gamma-Glu-L-Lys-D-Ala-D-Ala) + di-trans,poly-cis-Undecaprenyl phosphate <=> UMP + MurAc(oyl-L-Ala-D-gamma-Glu-L-Lys-D-Ala-D-Ala)-diphospho-undecaprenol (R05629, EC 2.7.8.13). Catalysed by phospho-N-acetylmuramoyl-pentapeptide-transferase: KAR29_06690.
- MurAc(oyl-L-Ala-D-gamma-Glu-L-Lys-D-Ala-D-Ala)-diphospho-undecaprenol <=> Undecaprenyl-diphospho-N-acetylmuramoyl-(N-acetylglucosamine)-L-alanyl-gamma-D-glutamyl-L-lysyl-D-alanyl-D-alanine. MurAc(oyl-L-Ala-D-gamma-Glu-L-Lys-D-Ala-D-Ala)-diphospho-undecaprenol + UDP-N-acetyl-alpha-D-glucosamine <=> Undecaprenyl-diphospho-N-acetylmuramoyl-(N-acetylglucosamine)-L-alanyl-gamma-D-glutamyl-L-lysyl-D-alanyl-D-alanine + UDP (R05662, EC 2.4.1.227). Catalysed by UDP-N-acetylglucosamine--N-acetylmuramyl-(pentapeptide) pyrophosphoryl-undecaprenol N-acetylglucosamine transferase: KAR29_06705.
- XTP <=> Xanthosine 5'-phosphate. XTP + H2O <=> Xanthosine 5'-phosphate + Diphosphate (R02720, EC 3.6.1.66). Catalysed by XTP/dITP diphosphohydrolase: KAR29_02660.
- Pantetheine <=> Pantetheine 4'-phosphate. ATP + Pantetheine <=> ADP + Pantetheine 4'-phosphate (R02971, EC 2.7.1.33). Catalysed by type III pantothenate kinase: KAR29_04010.
- UDP-N-acetylmuramoyl-L-alanine <=> UDP-N-acetylmuramate. ATP + UDP-N-acetylmuramate + L-Alanine <=> ADP + Orthophosphate + UDP-N-acetylmuramoyl-L-alanine (R03193, EC 6.3.2.8). Catalysed by UDP-N-acetylmuramate--alanine ligase: murC (KAR29_06710).
- 2',3'-Cyclic AMP <=> 3'-AMP. 2',3'-Cyclic AMP + H2O <=> 3'-AMP (R03537, EC 3.1.4.16). Catalysed by 2',3'-cyclic-nucleotide 2'-phosphodiesterase: KAR29_04230.
- 3'-AMP <=> Adenosine. 3'-AMP + H2O <=> Adenosine + Orthophosphate (R01562, EC 3.1.3.6). Catalysed by 5'/3'-nucleotidase: surE.
- 2',3'-Cyclic UMP <=> 3'-UMP. 2',3'-Cyclic UMP + H2O <=> 3'-UMP (R03538, EC 3.1.4.16). Catalysed by 2',3'-cyclic-nucleotide 2'-phosphodiesterase: KAR29_04230.
- 3'-UMP <=> Uridine. 3'-UMP + H2O <=> Uridine + Orthophosphate (R01877, EC 3.1.3.6). Catalysed by 5'/3'-nucleotidase: surE.
- Carbamate <=> Carbamoyl phosphate. ATP + Carbamate <=> ADP + Carbamoyl phosphate (R01395, EC 2.7.2.2, 6.3.5.5). Catalysed by carbamate kinase: arcC; carbamoyl-phosphate synthase large subunit: carB; carbamoyl-phosphate synthase small subunit: carA.
- Hydrogen selenide <=> Selenophosphoric acid. ATP + Hydrogen selenide + H2O <=> AMP + Selenophosphoric acid + Orthophosphate (R03595, EC 2.7.9.3). Catalysed by selenide, water dikinase: selD (KAR29_03040).
- Selenophosphoric acid <=> L-Selenocysteinyl-tRNA(Sec). L-Seryl-tRNA(Sec) + Selenophosphoric acid <=> L-Selenocysteinyl-tRNA(Sec) + Orthophosphate (R08219, EC 2.9.1.1). Catalysed by L-seryl-tRNA(Ser) seleniumtransferase: KAR29_03300.
- Glutaminyl-tRNA <=> L-Glutamine. ATP + L-Glutamine + tRNA(Gln) <=> AMP + Diphosphate + Glutaminyl-tRNA (R03652, EC 6.1.1.18). Catalysed by glutaminyl-tRNA synthetase: KAR29_13735.
- Glutaminyl-tRNA <=> L-Glutamyl-tRNA(Gln). Glutaminyl-tRNA + L-Glutamate + Orthophosphate + ADP <=> L-Glutamyl-tRNA(Gln) + L-Glutamine + ATP + H2O (R03905, EC 6.3.5.7). Catalysed by aspartyl-tRNA(Asn)/glutamyl-tRNA(Gln) amidotransferase subunit A: gatA (KAR29_03985); aspartyl-tRNA(Asn)/glutamyl-tRNA(Gln) amidotransferase subunit B: gatB (KAR29_03980); aspartyl-tRNA(Asn)/glutamyl-tRNA(Gln) amidotransferase subunit C: gatC (KAR29_03990).
- 2',3'-Cyclic CMP <=> 3'-CMP. 2',3'-Cyclic CMP + H2O <=> 3'-CMP (R03929, EC 3.1.4.16). Catalysed by 2',3'-cyclic-nucleotide 2'-phosphodiesterase: KAR29_04230.
- 3'-CMP <=> Cytidine. 3'-CMP + H2O <=> Cytidine + Orthophosphate (R02370, EC 3.1.3.6). Catalysed by 5'/3'-nucleotidase: surE.
- L-Selenocystathionine <=> Selenohomocysteine. L-Selenocystathionine + H2O <=> Selenohomocysteine + Ammonia + Pyruvate (R04941, EC 4.4.1.13). Catalysed by cysteine-S-conjugate beta-lyase: KAR29_12950.
- Selenohomocysteine <=> L-Selenomethionine. Selenohomocysteine + 5-Methyltetrahydropteroyltri-L-glutamate <=> L-Selenomethionine + Tetrahydropteroyltri-L-glutamate (R09365, EC 2.1.1.13). Catalysed by 5-methyltetrahydrofolate--homocysteine methyltransferase: KAR29_11800.
- L-Selenomethionine <=> Selenomethionyl-tRNA(Met). ATP + L-Selenomethionine + tRNA(Met) <=> AMP + Diphosphate + Selenomethionyl-tRNA(Met) (R04773, EC 6.1.1.10). Catalysed by methionyl-tRNA synthetase: metG (KAR29_09195).
- 2',3'-Cyclic GMP <=> Guanosine 3'-phosphate. 2',3'-Cyclic GMP + H2O <=> Guanosine 3'-phosphate (R05135, EC 3.1.4.16). Catalysed by 2',3'-cyclic-nucleotide 2'-phosphodiesterase: KAR29_04230.
- Guanosine 3'-phosphate <=> Guanosine. Guanosine 3'-phosphate + H2O <=> Guanosine + Orthophosphate (R02148, EC 3.1.3.6). Catalysed by 5'/3'-nucleotidase: surE.
- trans-3-Chloroallyl aldehyde <=> trans-3-Chloro-2-propene-1-ol. trans-3-Chloro-2-propene-1-ol + NAD+ <=> trans-3-Chloroallyl aldehyde + NADH + H+ (R05233, EC 1.1.1.1). Catalysed by alcohol dehydrogenase: KAR29_12090.
- cis-3-Chloroallyl aldehyde <=> cis-3-Chloro-2-propene-1-ol. cis-3-Chloro-2-propene-1-ol + NAD+ <=> cis-3-Chloroallyl aldehyde + NADH + H+ (R05234, EC 1.1.1.1). Catalysed by alcohol dehydrogenase: KAR29_12090.
- Cobalt-precorrin 3 <=> Cobalt-precorrin 4. Cobalt-precorrin 3 + S-Adenosyl-L-methionine <=> Cobalt-precorrin 4 + S-Adenosyl-L-homocysteine (R05809, EC 2.1.1.131). Catalysed by cobalt-precorrin 5A hydrolase / cobalt-factor III methyltransferase / precorrin-3B C17-methyltransferase: KAR29_03465.
- L-Allothreonine <=> Glycine. L-Allothreonine <=> Glycine + Acetaldehyde (R06171, EC 4.1.2.48). Catalysed by threonine aldolase: ltaE.
- Propane-1,2-diol <=> Hydroxyacetone. Propane-1,2-diol + NAD+ <=> Hydroxyacetone + NADH + H+ (R10717, EC 1.1.1.6). Catalysed by glycerol dehydrogenase: KAR29_11025.
- (S)-2-Aminobutanoate <=> 2-Oxobutanoate. (S)-2-Aminobutanoate + 2-Oxoglutarate <=> 2-Oxobutanoate + L-Glutamate (R10991, EC 2.6.1.42). Catalysed by branched-chain amino acid aminotransferase: KAR29_01835, KAR29_03830.
- H. pylori KDO2-lipid IVA <=> Stearoyl-KDO2-lipid IVA. Octadecanoyl-[acyl-carrier protein] + H. pylori KDO2-lipid IVA <=> Stearoyl-KDO2-lipid IVA + Acyl-carrier protein (R12193, EC 2.3.1.-). Catalysed by Kdo2-lipid IVA lauroyltransferase/acyltransferase: KAR29_02230, KAR29_02520.
- Acyl-[acyl-carrier protein] <=> Acyl phosphate. Acyl-[acyl-carrier protein] + Orthophosphate <=> Acyl phosphate + Acyl-carrier protein (R12240, EC 2.3.1.274). Catalysed by phosphate acyltransferase: plsX (KAR29_03125).
- Acyl-[acyl-carrier protein] + Malonyl-[acyl-carrier protein] <=> 3-Oxoacyl-[acyl-carrier protein] + CO2 + Acyl-carrier protein (R02768, EC 2.3.1.179). Catalysed by 3-oxoacyl-[acyl-carrier-protein] synthase II: fabF.

## Other genes on the map
- KAR29_06630: V-type ATP synthase subunit A [K02117; EC 7.1.2.2, 7.2.2.1]
- KAR29_10220: V-type ATP synthase subunit A [K02117; EC 7.1.2.2, 7.2.2.1]
- KAR29_06635: V-type ATP synthase subunit B [K02118]
- KAR29_10215: V-type ATP synthase subunit B [K02118]
- KAR29_06620: V-type ATPase subunit [K02119]
- KAR29_06640: V-type ATP synthase subunit D [K02120]
- KAR29_10255: V-type ATP synthase subunit D [K02120]
- KAR29_06615: V-type ATP synthase subunit E [K02121]
- KAR29_10225: ATPase [K02121]
- KAR29_06625: V-type ATP synthase subunit F [K02122]
- KAR29_10230: V-type ATP synthase subunit F [K02122]
- KAR29_06605: V-type ATP synthase subunit I [K02123]
- KAR29_10240: ATPase [K02123]
- KAR29_06610: V-type ATP synthase subunit K [K02124]
- KAR29_10235: ATPase [K02124]
- nagB (KAR29_13845): glucosamine-6-phosphate deaminase [K02564; EC 3.5.99.6]
- KAR29_06675: penicillin-binding protein 2 [K03587; EC 3.4.16.4]
- pbpC (KAR29_13870): penicillin-binding protein 1C [K05367; EC 2.4.99.28]
- mrdA (KAR29_09265): penicillin-binding protein 2 [K05515; EC 3.4.16.4]
- KAR29_02060: acyl-CoA--6-aminopenicillanic acid acyltransferase [K19200]
- KAR29_02065: acyl-CoA--6-aminopenicillanic acid acyltransferase [K19200]

## Modules complete in this genome
- Valine/isoleucine biosynthesis, pyruvate => valine / 2-oxobutanoate => isoleucine (M00019)
- Cysteine biosynthesis, serine => cysteine (M00021)
- Tryptophan biosynthesis, chorismate => tryptophan (M00023)
- Lysine biosynthesis, mediated by LysW, 2-aminoadipate => lysine (M00031)
- beta-Oxidation, acyl-CoA synthesis (M00086)
- CMP-KDO biosynthesis, ribulose-5P => CMP-KDO (M00063)
- Histidine degradation, histidine => N-formiminoglutamate => glutamate (M00045)
- Glycolysis, core module involving three-carbon compounds (M00002)
- Gluconeogenesis, oxaloacetate => fructose-6P (M00003)
- PRPP biosynthesis, ribose-5P => PRPP (M00005)
- Glycolysis (Embden-Meyerhof pathway), glucose => pyruvate (M00001)
- Pantothenate biosynthesis, valine/L-aspartate => pantothenate (M00119)
- Threonine biosynthesis, aspartate => homoserine => threonine (M00018)
- Coenzyme A biosynthesis, pantothenate => CoA (M00120)
- UDP-Glc biosynthesis, Glc => UDP-Glc (M00549)
- Isoleucine biosynthesis, threonine => 2-oxobutanoate => isoleucine (M00570)
- Leucine biosynthesis, 2-oxoisovalerate => 2-oxoisocaproate (M00432)
- Fatty acid biosynthesis, elongation (M00083)
- Pyruvate oxidation, pyruvate => acetyl-CoA (M00307)
- Phosphatidylethanolamine (PE) biosynthesis, PA => PS => PE (M00093)
- Arginine biosynthesis, ornithine => arginine (M00844)
- Glycogen biosynthesis, glucose-1P => glycogen/starch (M00854)
- UDP-GlcNAc biosynthesis, prokaryotes, Fru-6P => UDP-GlcNAc (M00909)
- Thiamine salvage pathway, HMP/HET => TMP (M00899)
- UDP-MurNAc biosynthesis, Fru-6P => UDP-MurNAc (M00995)
- GDP-L-Fuc biosynthesis, GDP-Man => GDP-L-Fuc (M01016)
- UDP-GalNAcA biosynthesis, UDP-GlcNAc => UDP-GalNAcA (M01036)
- GDP-Man biosynthesis, Fru-6P => GDP-Man (M01000)

## Related pathways
- Glycolysis / Gluconeogenesis; Citrate cycle (TCA cycle); Pentose phosphate pathway; Pentose and glucuronate interconversions; Fructose and mannose metabolism; Galactose metabolism; Fatty acid biosynthesis; Fatty acid degradation; Oxidative phosphorylation; Arginine biosynthesis; Purine metabolism; Pyrimidine metabolism; Alanine, aspartate and glutamate metabolism; Glycine, serine and threonine metabolism; Monobactam biosynthesis; Cysteine and methionine metabolism; Valine, leucine and isoleucine degradation; Valine, leucine and isoleucine biosynthesis; Lysine biosynthesis; Lysine degradation; Penicillin and cephalosporin biosynthesis; Arginine and proline metabolism; Histidine metabolism; Tyrosine metabolism; Phenylalanine metabolism; Benzoate degradation; Tryptophan metabolism; Phenylalanine, tyrosine and tryptophan biosynthesis; Novobiocin biosynthesis; beta-Alanine metabolism; Taurine and hypotaurine metabolism; Selenocompound metabolism; Cyanoamino acid metabolism; D-Amino acid metabolism; Glutathione metabolism; Starch and sucrose metabolism; Amino sugar and nucleotide sugar metabolism; Streptomycin biosynthesis; Polyketide sugar unit biosynthesis; Acarbose and validamycin biosynthesis; Lipopolysaccharide biosynthesis; O-Antigen nucleotide sugar biosynthesis; O-Antigen repeat unit biosynthesis; Exopolysaccharide biosynthesis; Peptidoglycan biosynthesis; Teichoic acid biosynthesis; Glycerolipid metabolism; Glycerophospholipid metabolism; Pyruvate metabolism; Chloroalkane and chloroalkene degradation; Naphthalene degradation; Aminobenzoate degradation; Glyoxylate and dicarboxylate metabolism; Propanoate metabolism; Styrene degradation; Butanoate metabolism; C5-Branched dibasic acid metabolism; One carbon pool by folate; Methane metabolism; Carbon fixation by Calvin cycle; Other carbon fixation pathways; Thiamine metabolism; Riboflavin metabolism; Nicotinate and nicotinamide metabolism; Pantothenate and CoA biosynthesis; Biotin metabolism; Folate biosynthesis; Porphyrin metabolism; Terpenoid backbone biosynthesis; Nitrogen metabolism; Sulfur metabolism; Biosynthesis of various plant secondary metabolites
